Cardiolipin Biosynthesis CL(16:1(9Z)/16:1(9Z)/17:0cycw7/14:0) (SMP0676965)

Organism: Acidaminococcus intestini RyC-MR95
Category: Metabolite Pathway / Metabolic
Propagated by homology from SMP0641477

Description
Phospholipids are membrane components in E. coli. The major phospholipids of E. coli are phosphatidylethanolamine, phosphatidylglycerol, and cardiolipin. All phospholipids contain sn-glycerol-3-phosphate esterified with fatty acids at the sn-1 and sn-2 positions. The reaction starts from a glycerone phosphate (dihydroxyacetone phosphate) produced in glycolysis. The glycerone phosphate is transformed into an sn-glycerol 3-phosphate (glycerol 3 phosphate) by NADPH-driven glycerol-3-phosphate dehydrogenase. sn-Glycerol 3-phosphate is transformed to a 1-acyl-sn-glycerol 3-phosphate (lysophosphatidic acid). This can be achieved by an sn-glycerol-3-phosphate acyltransferase that interacts either with a long-chain acyl-CoA or with an acyl-[acp]. The 1-acyl-sn-glycerol 3-phosphate is transformed into a 1,2-diacyl-sn-glycerol 3-phosphate (phosphatidic acid) through a 1-acylglycerol-3-phosphate O-acyltransferase. This compound is then converted into a CPD-diacylglycerol through a CTP phosphatidate cytididyltransferase. CPD-diacylglycerol can be transformed either into an L-1-phosphatidylserine or an L-1-phosphatidylglycerol-phosphate through a phosphatidylserine synthase or a phosphatidylglycerophosphate synthase, respectively. The L-1-phosphatidylserine transforms into L-1-phosphatidylethanolamine through a phosphatidylserine decarboxylase. On the other hand, L-1-phosphatidylglycerol-phosphate gets transformed into an L-1-phosphatidyl-glycerol through a phosphatidylglycerophosphatase. These 2 products combine to produce a cardiolipin and an ethanolamine. The L-1 phosphatidyl-glycerol can also interact with cardiolipin synthase resulting in a glycerol and a cardiolipin.